Reactions with no subsystem in Anaerobutyricum hallii DSM 3353 (part 3 of 3)
Subsystem of Eubacterium_hallii_DSM_3353_fna_assembly_RAST_fbamodel_SEED_model (hzauzqy/Exogenous-Nutrients), a genome-scale metabolic model of Anaerobutyricum hallii DSM 3353. It holds 231 reactions and 207 genes.

143. anhydrous-N-Acetylmuramyl-tetrapeptide amidase
   H2O + 1,6-anhydrous-N-Acetylmuramyl-tetrapeptide ⇌ 1,6-anhydrous-N-Acetylmuramate + L-alanine-D-glutamate-meso-2,6-diaminoheptanedioate-D-alanine  (cytosol_0)
   Genes: COBRAProtein522 [Eubacterium_hallii_DSM_3353.fna_assembly.RAST.CDS.1656] or COBRAProtein524 [Eubacterium_hallii_DSM_3353.fna_assembly.RAST.CDS.2131] or COBRAProtein525 [Eubacterium_hallii_DSM_3353.fna_assembly.RAST.CDS.2557] or COBRAProtein526 [Eubacterium_hallii_DSM_3353.fna_assembly.RAST.CDS.804] or COBRAProtein523 [Eubacterium_hallii_DSM_3353.fna_assembly.RAST.CDS.1963]

144. Lysophospholipase L2 (2-acylglycerophosphoglycerol, n-C14:1), EC 3.1.1.5
   H2O + 2-Acyl-sn-glycero-3-phosphoglycerol tetradec-7-enoyl → H+ + Glycerophosphoglycerol + tetradecenoate  (cytosol_0)
   Genes: COBRAProtein218 [Eubacterium_hallii_DSM_3353.fna_assembly.RAST.CDS.1695]

145. 1-Deoxy-D-xylulose kinase, EC 2.7.1.-
   ATP + 1-Deoxy-D-xylulose → H+ + ADP + 1-deoxy-D-xylulose5-phosphate  (cytosol_0)
   Genes: COBRAProtein216 [Eubacterium_hallii_DSM_3353.fna_assembly.RAST.CDS.338] or COBRAProtein215 [Eubacterium_hallii_DSM_3353.fna_assembly.RAST.CDS.2965] or COBRAProtein214 [Eubacterium_hallii_DSM_3353.fna_assembly.RAST.CDS.2091] or COBRAProtein217 [Eubacterium_hallii_DSM_3353.fna_assembly.RAST.CDS.762] or COBRAProtein213 [Eubacterium_hallii_DSM_3353.fna_assembly.RAST.CDS.1215]

146. 3-Phospho-D-glyceroyl phosphate phosphohydrolase, EC 3.6.1.7
   H2O + 1,3-Bisphospho-D-glycerate → H+ + Phosphate + 3-Phosphoglycerate  (cytosol_0)
   Genes: COBRAProtein555 [Eubacterium_hallii_DSM_3353.fna_assembly.RAST.CDS.2045]

147. Arbutin 6-phosphate glucohydrolase, EC 3.2.1.86
   H2O + Arbutin-6P ⇌ Quinol + D-glucose-6-phosphate  (cytosol_0)
   Genes: COBRAProtein275 [Eubacterium_hallii_DSM_3353.fna_assembly.RAST.CDS.1587]

148. 1-octadec-7-enoyl-sn-glycerol 3-phosphate O-acyltransferase (n-C18:1), EC 2.3.1.51
   H+ + 1-octadec-11-enoyl-sn-glycerol 3-phosphate + Octadecenoyl-ACP → ACP + 1,2-dioctadec-11-enoyl-sn-glycerol 3-phosphate  (cytosol_0)
   Genes: COBRAProtein226 [Eubacterium_hallii_DSM_3353.fna_assembly.RAST.CDS.779]

149. CDP-diacylglycerol synthetase (n-C18:1), EC 2.7.7.41
   CTP + 1,2-dioctadec-11-enoyl-sn-glycerol 3-phosphate → PPi + H+ + CDP-1,2-dioctadec-11-enoylglycerol  (cytosol_0)
   Genes: COBRAProtein227 [Eubacterium_hallii_DSM_3353.fna_assembly.RAST.CDS.1926]

150. Phosphatidylserine syntase (n-C18:1), EC 2.7.8.8
   L-Serine + CDP-1,2-dioctadec-11-enoylglycerol → 2 H+ + CMP + phosphatidylserine dioctadec-11-enoyl  (cytosol_0)
   Genes: COBRAProtein190 [Eubacterium_hallii_DSM_3353.fna_assembly.RAST.CDS.2431]

151. Phosphatidylserine decarboxylase (n-C18:1), EC 4.1.1.65
   2 H+ + phosphatidylserine dioctadec-11-enoyl → CO2 + phosphatidylethanolamine dioctadec-11-enoyl  (cytosol_0)
   Genes: COBRAProtein273 [Eubacterium_hallii_DSM_3353.fna_assembly.RAST.CDS.2430]

152. 13-methyl-3-hydroxy-tetra-decanoyl-ACP hydro-lyase, EC 4.2.1.0
   13-methyl-3-hydroxy-tetra-decanoyl-ACP ⇌ H2O + 13-methyl-trans-tetra-dec-2-enoyl-ACP  (cytosol_0)
   Genes: COBRAProtein229 [Eubacterium_hallii_DSM_3353.fna_assembly.RAST.CDS.962]

153. 6 phospho beta glucosidase
   H2O + Salicin-6P → Saligenin + D-glucose-6-phosphate  (cytosol_0)
   Genes: COBRAProtein275 [Eubacterium_hallii_DSM_3353.fna_assembly.RAST.CDS.1587]

154. anteisoheptadecanoyl-phosphatidate cytidylyltransferase, EC 2.7.7.41
   CTP + 1,2-dianteisoheptadecanoyl-sn-glycerol 3-phosphate → PPi + H+ + CDP-1,2-dianteisoheptadecanoylglycerol  (cytosol_0)
   Genes: COBRAProtein227 [Eubacterium_hallii_DSM_3353.fna_assembly.RAST.CDS.1926]

155. anteisoheptadecanoyl-CDPdiacylglycerol-serine O-phosphatidyltransferase, EC 2.7.8.8
   L-Serine + CDP-1,2-dianteisoheptadecanoylglycerol → 2 H+ + CMP + Dianteisoheptadecanoylphosphatidylserine  (cytosol_0)
   Genes: COBRAProtein190 [Eubacterium_hallii_DSM_3353.fna_assembly.RAST.CDS.2431]

156. anteisoheptadecanoyl-phosphatidylserine decarboxylase, EC 4.1.1.65
   2 H+ + Dianteisoheptadecanoylphosphatidylserine → CO2 + Dianteisoheptadecanoylphosphatidylethanolamine  (cytosol_0)
   Genes: COBRAProtein273 [Eubacterium_hallii_DSM_3353.fna_assembly.RAST.CDS.2430]

157. 3-hydroxyacyl-[acyl-carrier-protein] dehydratase (n-C18:0), EC 4.2.1.61
   R-3-Hydroxyoctadecanoyl-acyl-carrierprotein- ⇌ H2O + trans-octadec-2-enoyl-[acyl-carrier protein]  (cytosol_0)
   Genes: COBRAProtein229 [Eubacterium_hallii_DSM_3353.fna_assembly.RAST.CDS.962]

158. enoyl-[acyl-carrier-protein] reductase (NADH) (n-C18:0), EC 1.3.1.9
   H+ + NADH + trans-octadec-2-enoyl-[acyl-carrier protein] ⇌ NAD + Octadecanoyl-ACP  (cytosol_0)
   Genes: COBRAProtein298 [Eubacterium_hallii_DSM_3353.fna_assembly.RAST.CDS.957]

159. teichuronic acid (n=45), unlinked, GalNAc-GlcA repeated
   45 UDPglucuronate + 45 UDP-N-acetyl-D-galactosamine ⇌ 45 UDP + 45 UMP + teichuronic acid (GlcA + GalNac, 45 repeating unit)  (cytosol_0)
   Genes: COBRAProtein570 [Eubacterium_hallii_DSM_3353.fna_assembly.RAST.CDS.2026]

160. 3-Oxooctodecanoyl-ACP:malonyl-[acyl-carrier-protein] C-acyltransferase (decarboxylating), EC 2.3.1.0
   Malonyl-acyl-carrierprotein- + hexadecanoyl-acp → CO2 + ACP + 3-Oxooctodecanoyl-ACP  (cytosol_0)
   Genes: COBRAProtein254 [Eubacterium_hallii_DSM_3353.fna_assembly.RAST.CDS.960]

161. 3-Hydroxyoctodecanoyl-ACP:NADP+ oxidoreductase, EC 1.1.1.0
   H+ + NADPH + 3-Oxooctodecanoyl-ACP ⇌ NADP + 3-Hydroxyoctodecanoyl-ACP  (cytosol_0)
   Genes: COBRAProtein324 [Eubacterium_hallii_DSM_3353.fna_assembly.RAST.CDS.959]

162. trans-Octodec-2-enoyl-ACP hydro-lyase, EC 4.2.1.0
   3-Hydroxyoctodecanoyl-ACP ⇌ H2O + trans-Octodec-2-enoyl-ACP  (cytosol_0)
   Genes: COBRAProtein229 [Eubacterium_hallii_DSM_3353.fna_assembly.RAST.CDS.962]

163. rxn04132
   H2O + 5-Hydroxyisourate → H+ + CO2 + (R)-Allantoin  (cytosol_0)
   Genes: unknown gene

164. anteisopentadecanoyl-lipoteichoic acid synthesis (n=24), linked, unsubstituted, EC 2.7.8.12
   24 CDPglycerol + Diglucosyl-1,2 dianteisopentadecanoylglycerol ⇌ 24 H+ + 24 CMP + Anteisopentadecanoyllipoteichoic acid (n=24), linked, unsubstituted  (cytosol_0)
   Genes: COBRAProtein165 [Eubacterium_hallii_DSM_3353.fna_assembly.RAST.CDS.1740] or COBRAProtein166 [Eubacterium_hallii_DSM_3353.fna_assembly.RAST.CDS.2999]

165. 9-methyl-3-hydroxy-decanoyl-ACP hydro-lyase, EC 4.2.1.0
   9-methyl-3-hydroxy-decanoyl-ACP ⇌ H2O + 9-methyl-trans-dec-2-enoyl-ACP  (cytosol_0)
   Genes: COBRAProtein229 [Eubacterium_hallii_DSM_3353.fna_assembly.RAST.CDS.962]

166. anteisoheptadecanoyl-lipoteichoic acid synthesis (n=24), linked, unsubstituted, EC 2.7.8.12
   24 CDPglycerol + Diglucosyl-1,2 dianteisoheptadecanoylglycerol ⇌ 24 H+ + 24 CMP + Anteisoheptadecanoyllipoteichoic acid (n=24), linked, unsubstituted  (cytosol_0)
   Genes: COBRAProtein166 [Eubacterium_hallii_DSM_3353.fna_assembly.RAST.CDS.2999] or COBRAProtein165 [Eubacterium_hallii_DSM_3353.fna_assembly.RAST.CDS.1740]

167. Lysophospholipase L2 (2-acylglycerophosphoethanolamine, n-C14:1), EC 3.1.1.5
   H2O + 2-Acyl-sn-glycero-3-phosphoethanolamine tetradec-7-enoyl → H+ + Glycerophosphoethanolamine + tetradecenoate  (cytosol_0)
   Genes: COBRAProtein218 [Eubacterium_hallii_DSM_3353.fna_assembly.RAST.CDS.1695]

168. FACOAL140(ISO), EC 6.2.1.3
   CoA + ATP + fa1 → PPi + AMP + fa1coa  (cytosol_0)
   Genes: COBRAProtein162 [Eubacterium_hallii_DSM_3353.fna_assembly.RAST.CDS.2012] or COBRAProtein163 [Eubacterium_hallii_DSM_3353.fna_assembly.RAST.CDS.2818] or COBRAProtein161 [Eubacterium_hallii_DSM_3353.fna_assembly.RAST.CDS.1178]

169. CDP-diacylglycerol synthetase (n-C16:0), EC 2.7.7.41
   CTP + 1,2-dihexadecanoyl-sn-glycerol 3-phosphate → PPi + H+ + CDP-1,2-dihexadecanoylglycerol  (cytosol_0)
   Genes: COBRAProtein227 [Eubacterium_hallii_DSM_3353.fna_assembly.RAST.CDS.1926]

170. Phosphatidylserine syntase (n-C16:0), EC 2.7.8.8
   L-Serine + CDP-1,2-dihexadecanoylglycerol → 2 H+ + CMP + phosphatidylserine dihexadecanoyl  (cytosol_0)
   Genes: COBRAProtein190 [Eubacterium_hallii_DSM_3353.fna_assembly.RAST.CDS.2431]

171. Phosphatidylserine decarboxylase (n-C16:0), EC 4.1.1.65
   2 H+ + phosphatidylserine dihexadecanoyl → CO2 + phosphatidylethanolamine dihexadecanoyl  (cytosol_0)
   Genes: COBRAProtein273 [Eubacterium_hallii_DSM_3353.fna_assembly.RAST.CDS.2430]

172. PPTT, EC 2.5.1.-, 2.5.1.33
   Isopentenyldiphosphate + pendp → PPi + H+ + all-trans-Hexaprenyl diphosphate  (cytosol_0)
   Genes: COBRAProtein341 [Eubacterium_hallii_DSM_3353.fna_assembly.RAST.CDS.1465]

173. trans-hexaprenyltranstransferase, EC 2.5.1.-, 2.5.1.30
   Isopentenyldiphosphate + all-trans-Hexaprenyl diphosphate → PPi + H+ + all-trans-Heptaprenyl diphosphate  (cytosol_0)
   Genes: COBRAProtein341 [Eubacterium_hallii_DSM_3353.fna_assembly.RAST.CDS.1465]

174. rxn12008, EC 2.5.1.-
   Isopentenyldiphosphate + all-trans-Heptaprenyl diphosphate → PPi + H+ + Farnesylfarnesylgeraniol  (cytosol_0)
   Genes: unknown gene

175. FACOAL170(ISO), EC 6.2.1.3
   CoA + ATP + fa11 → PPi + AMP + fa11coa  (cytosol_0)
   Genes: COBRAProtein161 [Eubacterium_hallii_DSM_3353.fna_assembly.RAST.CDS.1178] or COBRAProtein163 [Eubacterium_hallii_DSM_3353.fna_assembly.RAST.CDS.2818] or COBRAProtein162 [Eubacterium_hallii_DSM_3353.fna_assembly.RAST.CDS.2012]

176. isopentadecanoyl-lipoteichoic acid synthesis (n=24), linked, unsubstituted, EC 2.7.8.12
   24 CDPglycerol + Diglucosyl-1,2 diisopentadecanoylglycerol ⇌ 24 H+ + 24 CMP + Isopentadecanoyllipoteichoic acid (n=24), linked, unsubstituted  (cytosol_0)
   Genes: COBRAProtein165 [Eubacterium_hallii_DSM_3353.fna_assembly.RAST.CDS.1740] or COBRAProtein166 [Eubacterium_hallii_DSM_3353.fna_assembly.RAST.CDS.2999]

177. FACOAL150(ISO), EC 6.2.1.3
   CoA + ATP + fa3 → PPi + AMP + fa3coa  (cytosol_0)
   Genes: COBRAProtein161 [Eubacterium_hallii_DSM_3353.fna_assembly.RAST.CDS.1178] or COBRAProtein162 [Eubacterium_hallii_DSM_3353.fna_assembly.RAST.CDS.2012] or COBRAProtein163 [Eubacterium_hallii_DSM_3353.fna_assembly.RAST.CDS.2818]

178. isopentadecanoyl-phosphatidate cytidylyltransferase, EC 2.7.7.41
   CTP + 1,2-diisopentadecanoyl-sn-glycerol 3-phosphate → PPi + H+ + CDP-1,2-diisopentadecanoylglycerol  (cytosol_0)
   Genes: COBRAProtein227 [Eubacterium_hallii_DSM_3353.fna_assembly.RAST.CDS.1926]

179. isopentadecanoyl-CDPdiacylglycerol-serine O-phosphatidyltransferase, EC 2.7.8.8
   L-Serine + CDP-1,2-diisopentadecanoylglycerol → 2 H+ + CMP + Diisopentadecanoylphosphatidylserine  (cytosol_0)
   Genes: COBRAProtein190 [Eubacterium_hallii_DSM_3353.fna_assembly.RAST.CDS.2431]

180. isopentadecanoyl-phosphatidylserine decarboxylase, EC 4.1.1.65
   2 H+ + Diisopentadecanoylphosphatidylserine → CO2 + Diisopentadecanoylphosphatidylethanolamine  (cytosol_0)
   Genes: COBRAProtein273 [Eubacterium_hallii_DSM_3353.fna_assembly.RAST.CDS.2430]

181. Lysophospholipase L2 (2-acylglycerophosphotidate, n-C14:1), EC 3.1.1.5
   H2O + 2-tetradec-7-enoyl-sn-glycerol 3-phosphate → 2 H+ + Glycerol-3-phosphate + tetradecenoate  (cytosol_0)
   Genes: COBRAProtein218 [Eubacterium_hallii_DSM_3353.fna_assembly.RAST.CDS.1695]

182. murein D,D-endopeptidase (murein4px4px4p) (periplasm)
   H2O + three disacharide linked murein units (tetrapeptide crosslinked tetrapeptide (A2pm->D-ala) & tetrapeptide corsslinked tetrapeptide (A2pm->D-ala)) (middle of chain) ⇌ three disacharide linked murein units (tetrapeptide crosslinked tetrapeptide (A2pm->D-ala), one uncrosslinked tetrapaptide) (middle of chain)  (cytosol_0)
   Genes: COBRAProtein394 [Eubacterium_hallii_DSM_3353.fna_assembly.RAST.CDS.532] or COBRAProtein392 [Eubacterium_hallii_DSM_3353.fna_assembly.RAST.CDS.2204] or COBRAProtein393 [Eubacterium_hallii_DSM_3353.fna_assembly.RAST.CDS.2330] or COBRAProtein389 [Eubacterium_hallii_DSM_3353.fna_assembly.RAST.CDS.1105] or COBRAProtein391 [Eubacterium_hallii_DSM_3353.fna_assembly.RAST.CDS.1732] or COBRAProtein390 [Eubacterium_hallii_DSM_3353.fna_assembly.RAST.CDS.1251]

183. 6 phospho beta D glucosyl 1 4 D glucose 6 phosphoglucohydrolase, EC 3.2.1.86
   H2O + cellobiose 6-phoshate → D-Glucose + D-glucose-6-phosphate  (cytosol_0)
   Genes: COBRAProtein275 [Eubacterium_hallii_DSM_3353.fna_assembly.RAST.CDS.1587]

184. myristoyl-lipoteichoic acid synthesis (n=24), linked, unsubstituted, EC 2.7.8.12
   24 CDPglycerol + Diglucosyl-1,2 dimyristoylglycerol ⇌ 24 H+ + 24 CMP + Myristoyllipoteichoic acid (n=24), linked, unsubstituted  (cytosol_0)
   Genes: COBRAProtein165 [Eubacterium_hallii_DSM_3353.fna_assembly.RAST.CDS.1740] or COBRAProtein166 [Eubacterium_hallii_DSM_3353.fna_assembly.RAST.CDS.2999]

185. Undecaprenyl-diphospho-N-acetylmuramoyl-(N-acetylglucosamine)-, EC 6.3.1.2
   ATP + Undecaprenyl-diphospho-N-acetylmuramoyl--N-acetylglucosamine-L-ala-D-glu-meso-2-6-diaminopimeloyl-D-ala-D-ala + NH3 → H+ + ADP + Phosphate + Undecaprenyl-diphospho-N-acetylmuramoyl-(N-acetylglucosamine)-L-alanyl-D-glutaminyl-meso-2,6-diaminopimeloyl-D-alanyl-D-alanine  (cytosol_0)
   Genes: COBRAProtein349 [Eubacterium_hallii_DSM_3353.fna_assembly.RAST.CDS.580]

186. CDP-glycerol:poly(glycerophosphate) glycerophosphotransferase, EC 2.7.8.12
   45 CDPglycerol + N-Acetyl-beta-D-mannosaminyl-1,4-N-acetyl-D- glucosaminyldiphosphoundecaprenol ⇌ 45 H+ + 45 CMP + Prenol-45n teichoic acid  (cytosol_0)
   Genes: COBRAProtein165 [Eubacterium_hallii_DSM_3353.fna_assembly.RAST.CDS.1740] or COBRAProtein166 [Eubacterium_hallii_DSM_3353.fna_assembly.RAST.CDS.2999]

187. Poly(glycerol-phosphate) alpha-glucosyltransferase, EC 2.4.1.52
   45 UDP-glucose + Prenol-45n teichoic acid → 45 UDP + Prenol-45n teichoic acid-glucose substituted  (cytosol_0)
   Genes: unknown gene

188. rxn04133
   H2O + 5-Hydroxyisourate → H+ + CO2 + Allantoin  (cytosol_0)
   Genes: unknown gene

189. Maltodextrin phosphorylase (maltohexaose)
   Phosphate + Maltohexaose ⇌ Maltopentaose + Glucose-1-phosphate  (cytosol_0)
   Genes: COBRAProtein248 [Eubacterium_hallii_DSM_3353.fna_assembly.RAST.CDS.2630] or COBRAProtein249 [Eubacterium_hallii_DSM_3353.fna_assembly.RAST.CDS.3090]

190. Maltodextrin phosphorylase (maltopentaose)
   Phosphate + Maltopentaose ⇌ Glucose-1-phosphate + Maltotetraose  (cytosol_0)
   Genes: COBRAProtein248 [Eubacterium_hallii_DSM_3353.fna_assembly.RAST.CDS.2630] or COBRAProtein249 [Eubacterium_hallii_DSM_3353.fna_assembly.RAST.CDS.3090]

191. 3-hydroxyacyl-[acyl-carrier-protein] dehydratase (n-C14:1), EC 4.2.1.61
   (R)-3-hydroxy-cis-myristol-7-eoyl-[acyl-carrier protein] ⇌ H2O + trans-3-cis-7-myristoleoyl-[acyl-carrier protein]  (cytosol_0)
   Genes: COBRAProtein229 [Eubacterium_hallii_DSM_3353.fna_assembly.RAST.CDS.962]

192. palmitoyl-lipoteichoic acid synthesis (n=24), linked, unsubstituted, EC 2.7.8.12
   24 CDPglycerol + Diglucosyl-1,2 dipalmitoylglycerol ⇌ 24 H+ + 24 CMP + Palmitoyllipoteichoic acid (n=24), linked, unsubstituted  (cytosol_0)
   Genes: COBRAProtein165 [Eubacterium_hallii_DSM_3353.fna_assembly.RAST.CDS.1740] or COBRAProtein166 [Eubacterium_hallii_DSM_3353.fna_assembly.RAST.CDS.2999]

193. hydrogen peroxide reductase (thioredoxin), EC 1.11.1.-
   H2O2 + trdrd → 2 H2O + trdox  (cytosol_0)
   Genes: COBRAProtein692 [Eubacterium_hallii_DSM_3353.fna_assembly.RAST.CDS.146]

194. 4-amino-2-methyl-5-phosphomethylpyrimidine synthetase
   H2O + NAD + AIR ⇌ 4 H+ + NADH + 2 Formate + 4-Amino-5-phosphomethyl-2-methylpyrimidine  (cytosol_0)
   Genes: COBRAProtein697 [Eubacterium_hallii_DSM_3353.fna_assembly.RAST.CDS.592]

195. Cobalt precorrin 2 C20 methyltransferase, EC 2.1.1.151
   2 H+ + S-Adenosyl-L-methionine + Cobalt-precorrin 2 ⇌ S-Adenosyl-homocysteine + Cobalt-precorrin 3  (cytosol_0)
   Genes: COBRAProtein698 [Eubacterium_hallii_DSM_3353.fna_assembly.RAST.CDS.3077]

196. isoheptadecanoyl-phosphatidate cytidylyltransferase, EC 2.7.7.41
   CTP + 1,2-diisoheptadecanoyl-sn-glycerol 3-phosphate → PPi + H+ + CDP-1,2-diisoheptadecanoylglycerol  (cytosol_0)
   Genes: COBRAProtein227 [Eubacterium_hallii_DSM_3353.fna_assembly.RAST.CDS.1926]

197. isoheptadecanoyl-CDPdiacylglycerol-serine O-phosphatidyltransferase, EC 2.7.8.8
   L-Serine + CDP-1,2-diisoheptadecanoylglycerol → 2 H+ + CMP + Diisoheptadecanoylphosphatidylserine  (cytosol_0)
   Genes: COBRAProtein190 [Eubacterium_hallii_DSM_3353.fna_assembly.RAST.CDS.2431]

198. isoheptadecanoyl-phosphatidylserine decarboxylase, EC 4.1.1.65
   2 H+ + Diisoheptadecanoylphosphatidylserine → CO2 + Diisoheptadecanoylphosphatidylethanolamine  (cytosol_0)
   Genes: COBRAProtein273 [Eubacterium_hallii_DSM_3353.fna_assembly.RAST.CDS.2430]

199. polyphosphate kinase, EC 2.7.4.1
   PPi + H+ + ATP ⇌ ADP + Triphosphate  (cytosol_0)
   Genes: COBRAProtein504 [Eubacterium_hallii_DSM_3353.fna_assembly.RAST.CDS.1680] or COBRAProtein505 [Eubacterium_hallii_DSM_3353.fna_assembly.RAST.CDS.382]

200. adenylate kinase (Inorganic triphosphate)
   AMP + Triphosphate ⇌ PPi + ADP  (cytosol_0)
   Genes: COBRAProtein17 [Eubacterium_hallii_DSM_3353.fna_assembly.RAST.CDS.2502]

201. rxn42230_c0, EC 2.5.1.17
   2 ATP + Reduced-Flavoproteins + 2 Cbi(II) ⇌ 3 H+ + 2 Triphosphate + 2 Adenosyl cobinamide + Oxidized-Flavoproteins  (cytosol_0)
   Genes: COBRAProtein300 [Eubacterium_hallii_DSM_3353.fna_assembly.RAST.CDS.453] or COBRAProtein299 [Eubacterium_hallii_DSM_3353.fna_assembly.RAST.CDS.2613]

202. Nucleoside triphosphate pyrophosphorylase (dttp), EC 3.6.1.-
   H2O + TTP → PPi + 2 H+ + dTMP  (cytosol_0)
   Genes: COBRAProtein385 [Eubacterium_hallii_DSM_3353.fna_assembly.RAST.CDS.2903]

203. (S)-2-Aceto-2-hydroxybutanoate pyruvate-lyase (carboxylating), EC 2.2.1.6
   2-Oxobutyrate + 2-Hydroxyethyl-ThPP ⇌ TPP + 2-Aceto-2-hydroxybutanoate  (cytosol_0)
   Genes: (COBRAProtein100 [Eubacterium_hallii_DSM_3353.fna_assembly.RAST.CDS.1893] or COBRAProtein99 [Eubacterium_hallii_DSM_3353.fna_assembly.RAST.CDS.1438]) and (COBRAProtein101 [Eubacterium_hallii_DSM_3353.fna_assembly.RAST.CDS.258] or COBRAProtein98 [Eubacterium_hallii_DSM_3353.fna_assembly.RAST.CDS.1437])

204. RXN-13329
   NH3 + Glyoxalate → H2O + Iminoglycine  (cytosol_0)
   Genes: unknown gene

205. enterobactin Fe(III) binding (spontaneous)
   fe3 + Enterobactin → Fe-enterochlin  (extracellular_0)
   Genes: unknown gene

206. stearoyl-UDP-glucosyltransferase (monoglucosyl)
   UDP-glucose + 1,2-Diacyl-sn-glycerol dioctadecanoyl → UDP + Monoglucosyl-1,2 distearoylglycerol  (cytosol_0)
   Genes: unknown gene

207. stearoyl-UDP-glucosyltransferase (diglucosyl)
   UDP-glucose + Monoglucosyl-1,2 distearoylglycerol → UDP + Diglucosyl-1,2 distearoylglycerol  (cytosol_0)
   Genes: unknown gene

208. stearoyl-lipoteichoic acid synthesis (n=24), linked, unsubstituted, EC 2.7.8.12
   24 CDPglycerol + Diglucosyl-1,2 distearoylglycerol ⇌ 24 H+ + 24 CMP + Stearoyllipoteichoic acid (n=24), linked, unsubstituted  (cytosol_0)
   Genes: COBRAProtein165 [Eubacterium_hallii_DSM_3353.fna_assembly.RAST.CDS.1740] or COBRAProtein166 [Eubacterium_hallii_DSM_3353.fna_assembly.RAST.CDS.2999]

209. stearoyl-lipoteichoic acid synthesis (n=24), linked, N-acetylglucosamine substituted, EC 2.7.8.-
   24 UDP-N-acetylglucosamine + Stearoyllipoteichoic acid (n=24), linked, unsubstituted → 24 UDP + Stearoyllipoteichoic acid (n=24), linked, N-acetyl-D-glucosamine  (cytosol_0)
   Genes: unknown gene

210. stearoyl-lipoteichoic acid synthesis (n=24), linked, glucose substituted, EC 2.4.1.52
   24 UDP-glucose + Stearoyllipoteichoic acid (n=24), linked, unsubstituted → 24 UDP + Stearoyllipoteichoic acid (n=24), linked, glucose substituted  (cytosol_0)
   Genes: unknown gene

211. menaquinone biosynthesis protein related, EC 2.5.1.64, 4.1.1.71, 4.1.3.-
   H+ + 2-Oxoglutarate + Isochorismate → CO2 + Pyruvate + SHCHC  (cytosol_0)
   Genes: unknown gene

212. 2C methyl D erythritol 2 4 cyclodiphosphate dehydratase
   H+ + NADH + 2-C-methyl-D-erythritol2-4-cyclodiphosphate → H2O + NAD + 1-Hydroxy-2-methyl-2-butenyl 4-diphosphate  (cytosol_0)
   Genes: unknown gene

213. diacylglycerol kinase (n-C18:0), EC 2.7.1.107
   ATP + 1,2-Diacyl-sn-glycerol dioctadecanoyl → ADP + 1,2-dioctadecanoyl-sn-glycerol 3-phosphate  (cytosol_0)
   Genes: unknown gene

214. CDP-diacylglycerol synthetase (n-C18:0), EC 2.7.7.41
   CTP + 1,2-dioctadecanoyl-sn-glycerol 3-phosphate → PPi + H+ + CDP-1,2-dioctadecanoylglycerol  (cytosol_0)
   Genes: COBRAProtein227 [Eubacterium_hallii_DSM_3353.fna_assembly.RAST.CDS.1926]

215. Phosphatidylserine syntase (n-C18:0), EC 2.7.8.8
   L-Serine + CDP-1,2-dioctadecanoylglycerol → 2 H+ + CMP + phosphatidylserine dioctadecanoyl  (cytosol_0)
   Genes: COBRAProtein190 [Eubacterium_hallii_DSM_3353.fna_assembly.RAST.CDS.2431]

216. Phosphatidylserine decarboxylase (n-C18:0), EC 4.1.1.65
   2 H+ + phosphatidylserine dioctadecanoyl → CO2 + phosphatidylethanolamine dioctadecanoyl  (cytosol_0)
   Genes: COBRAProtein273 [Eubacterium_hallii_DSM_3353.fna_assembly.RAST.CDS.2430]

217. TECA4S
   H2O + 30 UDP-glucose + 30 UDP-N-acetyl-D-galactosamine → 30 H+ + 30 UDP + 30 UMP + tcam  (cytosol_0)
   Genes: unknown gene

218. diaminopimelate dehydrogenase
   2 H+ + NADPH + NH3 + tetrahydrodipicolinate → NADP + meso-2,6-Diaminopimelate  (cytosol_0)
   Genes: unknown gene

219. O-Succinylbenzoyl-CoA 1,4-dihydroxy-2-naphthoate-lyase, EC 4.1.3.36
   Succinylbenzoyl-CoA → CoA + 1-4-Dihydroxy-2-naphthoate  (cytosol_0)
   Genes: unknown gene

220. 2-octaprenylphenol hydroxylase
   O2 + 2 2-Octaprenylphenol → 2 2-Octaprenyl-6-hydroxyphenol  (cytosol_0)
   Genes: unknown gene

221. NADH dehydrogenase (menaquinone-8 & 0 protons), EC 1.6.5.3
   H+ + NADH + Menaquinone 8 → NAD + Menaquinol 8  (cytosol_0)
   Genes: COBRAProtein12 [Eubacterium_hallii_DSM_3353.fna_assembly.RAST.CDS.2400] or COBRAProtein11 [Eubacterium_hallii_DSM_3353.fna_assembly.RAST.CDS.1592]

222. fumarate reductase, EC 1.3.99.1
   Fumarate + Menaquinol 8 ⇌ Menaquinone 8 + Succinate  (cytosol_0)
   Genes: COBRAProtein63 [Eubacterium_hallii_DSM_3353.fna_assembly.RAST.CDS.1458] or COBRAProtein64 [Eubacterium_hallii_DSM_3353.fna_assembly.RAST.CDS.1459]

223. fumarate reductase, EC 1.3.99.1
   Fumarate + 2-Demethylmenaquinol 8 ⇌ 2-Demethylmenaquinone 8 + Succinate  (cytosol_0)
   Genes: COBRAProtein64 [Eubacterium_hallii_DSM_3353.fna_assembly.RAST.CDS.1459] or COBRAProtein63 [Eubacterium_hallii_DSM_3353.fna_assembly.RAST.CDS.1458]

224. quinone reductase, EC 1.6.5.2, 1.6.5.3
   H+ + NADH + 2-Demethylmenaquinone 8 → NAD + 2-Demethylmenaquinol 8  (cytosol_0)
   Genes: COBRAProtein12 [Eubacterium_hallii_DSM_3353.fna_assembly.RAST.CDS.2400] or COBRAProtein11 [Eubacterium_hallii_DSM_3353.fna_assembly.RAST.CDS.1592]

225. S-adenosylmethione:2-demethylmenaquinone methyltransferase
   S-Adenosyl-L-methionine + 2-Demethylmenaquinone 8 → H+ + S-Adenosyl-homocysteine + Menaquinone 8  (cytosol_0)
   Genes: unknown gene

226. L-Lactate dehydrogenase (menaquinone), EC 1.1.2.3
   Menaquinone 8 + L-Lactate → Pyruvate + Menaquinol 8  (cytosol_0)
   Genes: COBRAProtein30 [Eubacterium_hallii_DSM_3353.fna_assembly.RAST.CDS.2986] or COBRAProtein31 [Eubacterium_hallii_DSM_3353.fna_assembly.RAST.CDS.984] or COBRAProtein28 [Eubacterium_hallii_DSM_3353.fna_assembly.RAST.CDS.1154] or COBRAProtein29 [Eubacterium_hallii_DSM_3353.fna_assembly.RAST.CDS.298]

227. pyruvate ferredoxin oxidoreductase, EC 1.2.7.1
   H+ + Acetyl-CoA + CO2 + Reducedferredoxin → CoA + Pyruvate + Oxidizedferredoxin  (cytosol_0)
   Genes: COBRAProtein32 [Eubacterium_hallii_DSM_3353.fna_assembly.RAST.CDS.2860] or COBRAProtein35 [Eubacterium_hallii_DSM_3353.fna_assembly.RAST.CDS.330] or COBRAProtein34 [Eubacterium_hallii_DSM_3353.fna_assembly.RAST.CDS.329] or COBRAProtein33 [Eubacterium_hallii_DSM_3353.fna_assembly.RAST.CDS.328]

228. hydrogen ferredoxin oxidoreductase, EC 1.12.7.2, 1.12.99.-
   2 H+ + 2 Reducedferredoxin ⇌ 2 Oxidizedferredoxin + H2  (cytosol_0)
   Genes: COBRAProtein136 [Eubacterium_hallii_DSM_3353.fna_assembly.RAST.CDS.3072] or COBRAProtein137 [Eubacterium_hallii_DSM_3353.fna_assembly.RAST.CDS.3075]

229. 3 indol 3 ylpyruvate ferredoxin oxidoreductase decarboxylating CoA indole acetylating, EC 1.2.7.8
   CoA + Oxidizedferredoxin + Indolepyruvate ⇌ CO2 + Reducedferredoxin + S-2-(Indol-3-yl)acetyl-CoA  (cytosol_0)
   Genes: COBRAProtein661 [Eubacterium_hallii_DSM_3353.fna_assembly.RAST.CDS.2003] or COBRAProtein662 [Eubacterium_hallii_DSM_3353.fna_assembly.RAST.CDS.2004]

230. biotin-carboxyl-carrier-protein:carbon-dioxide ligase (ADP-forming), EC 6.3.4.14
   ATP + H2CO3 + Holo-[carboxylase] → H+ + ADP + Phosphate + Carboxybiotin-carboxyl-carrier protein  (cytosol_0)
   Genes: COBRAProtein262 [Eubacterium_hallii_DSM_3353.fna_assembly.RAST.CDS.1951] and COBRAProtein263 [Eubacterium_hallii_DSM_3353.fna_assembly.RAST.CDS.961] and COBRAProtein264 [Eubacterium_hallii_DSM_3353.fna_assembly.RAST.CDS.963]

231. Acetyl-CoA:carbon-dioxide ligase (ADP-forming), EC 6.4.1.2
   Acetyl-CoA + Carboxybiotin-carboxyl-carrier protein → Holo-[carboxylase] + Malonyl-CoA  (cytosol_0)
   Genes: (COBRAProtein351 [Eubacterium_hallii_DSM_3353.fna_assembly.RAST.CDS.964] or COBRAProtein284 [Eubacterium_hallii_DSM_3353.fna_assembly.RAST.CDS.615]) and COBRAProtein284 [Eubacterium_hallii_DSM_3353.fna_assembly.RAST.CDS.615]